Pathway: Degradation of aromatic compounds - Deinococcus grandis
KEGG pathway dga01220
Organism: Deinococcus grandis (Prokaryotes > Bacteria > Deinococcota > Deinococcus)
Derived from the reference map by orthology, which does not show that the pathway is active here.
Class: Pathway map

## Homoprotocatechuate degradation, homoprotocatechuate => 2-oxohept-3-enedioate (module M00533, partly present)
(1) 3,4-Dihydroxyphenylacetate => 2-Hydroxy-5-carboxymethylmuconate semialdehyde. Reaction R03303. No gene is listed for this step.
(2) 2-Hydroxy-5-carboxymethylmuconate semialdehyde => 5-Carboxymethyl-2-hydroxymuconate. 2-Hydroxy-5-carboxymethylmuconate semialdehyde + NAD+ + H2O <=> 5-Carboxymethyl-2-hydroxymuconate + NADH + H+ (R04418, EC 1.2.1.60). Catalysed by 5-carboxymethyl-2-hydroxymuconic-semialdehyde dehydrogenase: DEGR_32240.
(3) 5-Carboxymethyl-2-hydroxymuconate <=> 5-Carboxy-2-oxohept-3-enedioate (R04379, EC 5.3.3.10). Catalysed by 5-carboxymethyl-2-hydroxymuconate isomerase: DEGR_32290.
(4) 5-Carboxy-2-oxohept-3-enedioate => 2-Hydroxyhepta-2,4-dienedioate. 5-Carboxy-2-oxohept-3-enedioate <=> 2-Hydroxyhepta-2,4-dienedioate + CO2 (R04380, EC 4.1.1.68). Catalysed by 5-oxopent-3-ene-1,2,5-tricarboxylate decarboxylase / 2-hydroxyhepta-2,4-diene-1,7-dioate isomerase: DEGR_32280.
(5) 2-Hydroxyhepta-2,4-dienedioate => 2-Oxohept-3-enedioate. 2-Oxohept-3-enedioate <=> 2-Hydroxyhepta-2,4-dienedioate (R04134, EC 5.3.3.-). Catalysed by 5-oxopent-3-ene-1,2,5-tricarboxylate decarboxylase / 2-hydroxyhepta-2,4-diene-1,7-dioate isomerase: DEGR_32280.

## Further reactions
* Catechol => 2-Hydroxymuconate semialdehyde. Catechol + Oxygen <=> 2-Hydroxymuconate semialdehyde (R00816, EC 1.13.11.2). Catalysed by catechol 2,3-dioxygenase: DEGR_08220.
* 4-Methylcatechol => 2-Hydroxy-5-methyl-cis,cis-muconic semialdehyde. 4-Methylcatechol + Oxygen <=> 2-Hydroxy-5-methyl-cis,cis-muconic semialdehyde (R05295, EC 1.13.11.2). Catalysed by catechol 2,3-dioxygenase: DEGR_08220.
* trans-Cinnamate => cis-3-(3-Carboxyethenyl)-3,5-cyclohexadiene-1,2-diol. trans-Cinnamate + Oxygen + NADH + H+ <=> cis-3-(3-Carboxyethenyl)-3,5-cyclohexadiene-1,2-diol + NAD+ (R06783, EC 1.14.12.19). Catalysed by 3-phenylpropionate/trans-cinnamate dioxygenase ferredoxin component: DEGR_08240.
* 2-Oxo-2,3-dihydrofuran-5-acetate => 3-Oxoadipate. 2-Oxo-2,3-dihydrofuran-5-acetate + H2O <=> 3-Oxoadipate (R02991, EC 3.1.1.24). Catalysed by 3-oxoadipate enol-lactonase: DEGR_19490.
* 2-Hydroxycyclohexane-1-carbonyl-CoA => 2-Oxocyclohexane-1-carbonyl-CoA. 2-Hydroxycyclohexane-1-carbonyl-CoA + NAD+ <=> 2-Oxocyclohexane-1-carbonyl-CoA + NADH + H+ (R05582, EC 1.1.1.-). Catalysed by 2-hydroxycyclohexanecarboxyl-CoA dehydrogenase: DEGR_22500.
* 2-Carboxy-2,5-dihydro-5-oxofuran-2-acetate => 2-Oxo-2,3-dihydrofuran-5-acetate. 2-Carboxy-2,5-dihydro-5-oxofuran-2-acetate <=> 2-Oxo-2,3-dihydrofuran-5-acetate + CO2 (R03470, EC 4.1.1.44). Catalysed by 4-carboxymuconolactone decarboxylase: DEGR_10390, DEGR_22160.
* 2,3-Dihydroxytoluene => 2-Hydroxy-6-keto-2,4-heptadienoate. 2,3-Dihydroxytoluene + Oxygen <=> 2-Hydroxy-6-keto-2,4-heptadienoate (R04089, EC 1.13.11.2). Catalysed by catechol 2,3-dioxygenase: DEGR_08220.
* Phenol => 4-Hydroxybenzoate. 4-Hydroxybenzoate <=> Phenol + CO2 (R01238, EC 4.1.1.61). Catalysed by flavin prenyltransferase: ubiX (DEGR_31180).
* epsilon-Caprolactone => 6-Hydroxyhexanoic acid. epsilon-Caprolactone + H2O <=> 6-Hydroxyhexanoic acid (R03751, EC 3.1.1.17). Catalysed by gluconolactonase: DEGR_02870.
* 4-Hydroxyphenylacetate => 3,4-Dihydroxyphenylacetate. 4-Hydroxyphenylacetate + Oxygen + NADH + H+ <=> 3,4-Dihydroxyphenylacetate + NAD+ + H2O (R02698, EC 1.14.14.9). Catalysed by 4-hydroxyphenylacetate 3-monooxygenase: DEGR_32260.
* 3-Vinylcatechol => 2-Hydroxy-6-oxoocta-2,4,7-trienoate. 3-Vinylcatechol + Oxygen <=> 2-Hydroxy-6-oxoocta-2,4,7-trienoate (R05404, EC 1.13.11.2). Catalysed by catechol 2,3-dioxygenase: DEGR_08220.
* Phenylpropanoate => cis-3-(Carboxy-ethyl)-3,5-cyclo-hexadiene-1,2-diol. Phenylpropanoate + Oxygen + NADH + H+ <=> cis-3-(Carboxy-ethyl)-3,5-cyclo-hexadiene-1,2-diol + NAD+ (R06782, EC 1.14.12.19). Catalysed by 3-phenylpropionate/trans-cinnamate dioxygenase ferredoxin component: DEGR_08240.
* 1-Hydroxymethylnaphthalene => 1-Naphthaldehyde. 1-Hydroxymethylnaphthalene + NAD+ <=> 1-Naphthaldehyde + NADH + H+ (R06917, EC 1.1.1.1). Catalysed by alcohol dehydrogenase: adh (DEGR_32970).
* (2-Naphthyl)methanol => 2-Naphthaldehyde. (2-Naphthyl)methanol + NAD+ <=> 2-Naphthaldehyde + NADH + H+ (R06927, EC 1.1.1.1). Catalysed by alcohol dehydrogenase: adh.
